UDP-N-acetylmuramoyl-pentapeptide biosynthesis II (lysine-containing) in Bacteroides fragilis YCH46
Subsystem of Generated by homology with MetaCyc database (JunGeng/Microbiota-D3), a genome-scale metabolic model of Bacteroides fragilis YCH46. It holds 6 reactions and 6 genes.

reaction | equation | compartment | EC | gene rule | PMID
GLUTRACE-RXN: glutamate racemase | L-glutamate <-> D-glutamate | system | 5.1.1.3 | YP_097784.1 | -
UDP-NACMURALA-GLU-LIG-RXN: UDP-N-acetylmuramoylalanine--D-glutamate ligase;UDP-N-acetylmuramoyl-L-alaninemdashD-glutamate ligase | ATP + UDP-N-acetyl-alpha-D-muramoyl-L-alanine + D-glutamate -> ADP + H+ + phosphate + UDP-N-acetyl-alpha-D-muramoyl-L-alanyl-D-glutamate | system | 6.3.2.9 | YP_097591.1 | -
6.3.2.7-RXN: UDP-N-acetylmuramoyl-L-alanyl-D-glutamate--L-lysine ligase;UDP-N-acetylmuramoyl-L-alanyl-D-glutamate--lysine ligase | ATP + L-lysine + UDP-N-acetyl-alpha-D-muramoyl-L-alanyl-D-glutamate -> ADP + UDP-N-acetyl-alpha-D-muramoyl-L-alanyl-gamma-D-glutamyl-L-lysine + H+ + phosphate | system | 6.3.2.7 | YP_097593.1 | -
UDPNACETYLGLUCOSAMENOLPYRTRANS-RXN: UDP-N-acetylglucosamine 1-carboxyvinyltransferase;UDP-N-acetylglucosamine enolpyruvyl transferase | phosphoenolpyruvate + UDP-N-acetyl-alpha-D-glucosamine -> phosphate + UDP-N-acetyl-alpha-D-glucosamine-enolpyruvate | system | 2.5.1.7 | YP_100979.1 | -
UDPNACETYLMURAMATEDEHYDROG-RXN: UDP-N-acetylenolpyruvylglucosamine reductase;UDP-N-acetylenolpyruvoylglucosamine reductase | NADPH + H+ + UDP-N-acetyl-alpha-D-glucosamine-enolpyruvate -> NADP+ + UDP-N-acetyl-alpha-D-muramate | system | 1.3.1.98 | YP_100267.1 | -
UDP-NACMUR-ALA-LIG-RXN: UDP-N-acetylmuramatemdashL-alanine ligase;UDP-N-acetylmuramate--L-alanine ligase;UDP-N-acetylmuramoyl--L-alanine ligase | ATP + L-alanine + UDP-N-acetyl-alpha-D-muramate -> ADP + UDP-N-acetyl-alpha-D-muramoyl-L-alanine + H+ + phosphate | system | 6.3.2.8 | YP_097588.1 | -